A KEGG organism pathway
Organism: Lysobacter antibioticus ATCC 29479 (Prokaryotes > Bacteria > other Gammaproteobacteria > Lysobacter) (part 1 of 3)
Projected from a reference pathway through KEGG orthologs, so not all of it need apply to this organism.

## Reaction sequence 1
1. Pyruvate <=> (S)-2-Acetolactate. (S)-2-Acetolactate + CO2 <=> 2 Pyruvate (R00226, EC 2.2.1.6). Catalysed by acetolactate synthase I/II/III large subunit: ilvB (GLA29479_3466), GLA29479_4703; acetolactate synthase II small subunit: ilvM (GLA29479_3467).
2. (S)-2-Acetolactate <=> 3-Hydroxy-3-methyl-2-oxobutanoic acid (R05071, EC 1.1.1.86). Catalysed by ketol-acid reductoisomerase: ilvC (GLA29479_3465).
3. 3-Hydroxy-3-methyl-2-oxobutanoic acid <=> (R)-2,3-Dihydroxy-3-methylbutanoate. (R)-2,3-Dihydroxy-3-methylbutanoate + NADP+ <=> 3-Hydroxy-3-methyl-2-oxobutanoic acid + NADPH + H+ (R04440, EC 1.1.1.86). Catalysed by ketol-acid reductoisomerase: ilvC.
- Alternative to steps 2-3: (S)-2-Acetolactate => (R)-2,3-Dihydroxy-3-methylbutanoate. (R)-2,3-Dihydroxy-3-methylbutanoate + NADP+ <=> (S)-2-Acetolactate + NADPH + H+ (R04439, EC 1.1.1.86). Catalysed by ketol-acid reductoisomerase: ilvC.
4. (R)-2,3-Dihydroxy-3-methylbutanoate <=> 3-Methyl-2-oxobutanoic acid. (R)-2,3-Dihydroxy-3-methylbutanoate <=> 3-Methyl-2-oxobutanoic acid + H2O (R04441, EC 4.2.1.9). Catalysed by dihydroxy-acid dehydratase: GLA29479_3464.
5. 3-Methyl-2-oxobutanoic acid <=> L-Valine. L-Valine + 2-Oxoglutarate <=> 3-Methyl-2-oxobutanoic acid + L-Glutamate (R01214, EC 2.6.1.42). Catalysed by branched-chain amino acid aminotransferase: GLA29479_2673, ilvE (GLA29479_3468), ilvE (GLA29479_5234).
6. New starting compound: 2-Oxobutanoate <=> (S)-2-Aceto-2-hydroxybutanoate. Pyruvate + 2-Oxobutanoate <=> (S)-2-Aceto-2-hydroxybutanoate + CO2 (R08648, EC 2.2.1.6). Catalysed by acetolactate synthase I/II/III large subunit: ilvB, GLA29479_4703; acetolactate synthase II small subunit: ilvM.
7. (S)-2-Aceto-2-hydroxybutanoate <=> (R)-3-Hydroxy-3-methyl-2-oxopentanoate (R05069, EC 1.1.1.86). Catalysed by ketol-acid reductoisomerase: ilvC.
8. (R)-3-Hydroxy-3-methyl-2-oxopentanoate <=> (R)-2,3-Dihydroxy-3-methylpentanoate. (R)-2,3-Dihydroxy-3-methylpentanoate + NADP+ <=> (R)-3-Hydroxy-3-methyl-2-oxopentanoate + NADPH + H+ (R05068, EC 1.1.1.86). Catalysed by ketol-acid reductoisomerase: ilvC.
9. (R)-2,3-Dihydroxy-3-methylpentanoate <=> (S)-3-Methyl-2-oxopentanoic acid. (R)-2,3-Dihydroxy-3-methylpentanoate <=> (S)-3-Methyl-2-oxopentanoic acid + H2O (R05070, EC 4.2.1.9). Catalysed by dihydroxy-acid dehydratase: GLA29479_3464.
10. (S)-3-Methyl-2-oxopentanoic acid <=> L-Isoleucine. L-Isoleucine + 2-Oxoglutarate <=> (S)-3-Methyl-2-oxopentanoic acid + L-Glutamate (R02199, EC 2.6.1.42). Catalysed by branched-chain amino acid aminotransferase: GLA29479_2673, ilvE.

## Reaction sequence 2
1. 5-Phospho-alpha-D-ribose 1-diphosphate <=> 1-(5-Phospho-D-ribosyl)-ATP. 1-(5-Phospho-D-ribosyl)-ATP + Diphosphate <=> ATP + 5-Phospho-alpha-D-ribose 1-diphosphate (R01071, EC 2.4.2.17). Catalysed by ATP phosphoribosyltransferase: hisG (GLA29479_3647).
2. 1-(5-Phospho-D-ribosyl)-ATP <=> Phosphoribosyl-AMP. 1-(5-Phospho-D-ribosyl)-ATP + H2O <=> Phosphoribosyl-AMP + Diphosphate (R04035, EC 3.6.1.31). Catalysed by phosphoribosyl-AMP cyclohydrolase / phosphoribosyl-ATP pyrophosphohydrolase: hisE (GLA29479_3654).
3. Phosphoribosyl-AMP <=> 5-(5-Phospho-D-ribosylaminoformimino)-1-(5-phosphoribosyl)-imidazole-4-carboxamide. Phosphoribosyl-AMP + H2O <=> 5-(5-Phospho-D-ribosylaminoformimino)-1-(5-phosphoribosyl)-imidazole-4-carboxamide (R04037, EC 3.5.4.19). Catalysed by phosphoribosyl-AMP cyclohydrolase / phosphoribosyl-ATP pyrophosphohydrolase: hisE.
4. 5-(5-Phospho-D-ribosylaminoformimino)-1-(5-phosphoribosyl)-imidazole-4-carboxamide <=> N-(5'-Phospho-D-1'-ribulosylformimino)-5-amino-1-(5''-phospho-D-ribosyl)-4-imidazolecarboxamide (R04640, EC 5.3.1.16). Catalysed by phosphoribosylformimino-5-aminoimidazole carboxamide ribotide isomerase: hisA (GLA29479_3652).
5. N-(5'-Phospho-D-1'-ribulosylformimino)-5-amino-1-(5''-phospho-D-ribosyl)-4-imidazolecarboxamide <=> D-erythro-1-(Imidazol-4-yl)glycerol 3-phosphate. N-(5'-Phospho-D-1'-ribulosylformimino)-5-amino-1-(5''-phospho-D-ribosyl)-4-imidazolecarboxamide + L-Glutamine <=> D-erythro-1-(Imidazol-4-yl)glycerol 3-phosphate + 1-(5'-Phosphoribosyl)-5-amino-4-imidazolecarboxamide + L-Glutamate (R04558, EC 4.3.2.10). Catalysed by imidazole glycerol-phosphate synthase subunit HisF: hisF (GLA29479_3653); imidazole glycerol-phosphate synthase subunit HisH: hisH (GLA29479_3651).
6. D-erythro-1-(Imidazol-4-yl)glycerol 3-phosphate <=> 3-(Imidazol-4-yl)-2-oxopropyl phosphate. D-erythro-1-(Imidazol-4-yl)glycerol 3-phosphate <=> 3-(Imidazol-4-yl)-2-oxopropyl phosphate + H2O (R03457, EC 4.2.1.19). Catalysed by imidazoleglycerol-phosphate dehydratase / histidinol-phosphatase: hisB (GLA29479_3650).
7. 3-(Imidazol-4-yl)-2-oxopropyl phosphate <=> L-Histidinol phosphate. L-Histidinol phosphate + 2-Oxoglutarate <=> 3-(Imidazol-4-yl)-2-oxopropyl phosphate + L-Glutamate (R03243, EC 2.6.1.9). Catalysed by histidinol-phosphate aminotransferase: hisC (GLA29479_3649), hisC (GLA29479_5132).
8. L-Histidinol phosphate <=> L-Histidinol. L-Histidinol phosphate + H2O <=> L-Histidinol + Orthophosphate (R03013, EC 3.1.3.15). Catalysed by imidazoleglycerol-phosphate dehydratase / histidinol-phosphatase: hisB.
9. L-Histidinol <=> L-Histidinal. L-Histidinol + NAD+ <=> L-Histidinal + NADH + H+ (R03012, EC 1.1.1.23). Catalysed by histidinol dehydrogenase: hisD (GLA29479_3648).
10. L-Histidinal <=> L-Histidine. L-Histidinal + H2O + NAD+ <=> L-Histidine + NADH + H+ (R01163, EC 1.1.1.23). Catalysed by histidinol dehydrogenase: hisD.

## Reaction sequence 3
1. L-Glutamate <=> L-Glutamyl-tRNA(Glu). tRNA(Glu) + L-Glutamate + ATP <=> L-Glutamyl-tRNA(Glu) + Diphosphate + AMP (R05578, EC 6.1.1.17). Catalysed by glutamyl-tRNA synthetase: gltX (GLA29479_987).
2. L-Glutamyl-tRNA(Glu) <=> (S)-4-Amino-5-oxopentanoate. L-Glutamyl-tRNA(Glu) + NADPH + H+ <=> (S)-4-Amino-5-oxopentanoate + tRNA(Glu) + NADP+ (R04109, EC 1.2.1.70). Catalysed by glutamyl-tRNA reductase: hemA (GLA29479_3549).
3. (S)-4-Amino-5-oxopentanoate <=> 5-Aminolevulinate. 5-Aminolevulinate <=> (S)-4-Amino-5-oxopentanoate (R02272, EC 5.4.3.8). Catalysed by glutamate-1-semialdehyde 2,1-aminomutase: hemL (GLA29479_3423).
4. 5-Aminolevulinate <=> Porphobilinogen. 2 5-Aminolevulinate <=> Porphobilinogen + 2 H2O (R00036, EC 4.2.1.24). Catalysed by porphobilinogen synthase: hemB (GLA29479_3243).
5. Porphobilinogen <=> Hydroxymethylbilane. 4 Porphobilinogen + H2O <=> Hydroxymethylbilane + 4 Ammonia (R00084, EC 2.5.1.61). Catalysed by hydroxymethylbilane synthase: hemC (GLA29479_3964).
6. Hydroxymethylbilane <=> Uroporphyrinogen III. Hydroxymethylbilane <=> Uroporphyrinogen III + H2O (R03165, EC 4.2.1.75). Catalysed by uroporphyrinogen-III synthase: hemD (GLA29479_4991).
7. Uroporphyrinogen III <=> Coproporphyrinogen III. Uroporphyrinogen III <=> Coproporphyrinogen III + 4 CO2 (R03197, EC 4.1.1.37). Catalysed by uroporphyrinogen decarboxylase: hemE (GLA29479_753).
8. Coproporphyrinogen III <=> Protoporphyrinogen IX. Coproporphyrinogen III + Oxygen <=> Protoporphyrinogen IX + 2 CO2 + 2 H2O (R03220, EC 1.3.3.3). Catalysed by coproporphyrinogen III oxidase: hemF (GLA29479_4045). Alternatively: Coproporphyrinogen III + 2 S-Adenosyl-L-methionine <=> Protoporphyrinogen IX + 2 CO2 + 2 L-Methionine + 2 5'-Deoxyadenosine (R06895, EC 1.3.98.3). Catalysed by oxygen-independent coproporphyrinogen III oxidase: GLA29479_2767.
9. Protoporphyrinogen IX => Protoporphyrin. Protoporphyrinogen IX + 3 Acceptor <=> Protoporphyrin + 3 Reduced acceptor (R12605, EC 1.3.99.-). Catalysed by protoporphyrinogen IX oxidase: GLA29479_904.
10. Protoporphyrin <=> Heme. Protoporphyrin + Fe2+ <=> Heme + 2 H+ (R00310, EC 4.98.1.1). Catalysed by protoporphyrin/coproporphyrin ferrochelatase: hemH (GLA29479_1230).

## Reaction sequence 4
1. GTP <=> 2,5-Diamino-6-(5-phospho-D-ribosylamino)pyrimidin-4(3H)-one. GTP + 4 H2O <=> Formate + 2,5-Diamino-6-(5-phospho-D-ribosylamino)pyrimidin-4(3H)-one + 2 Orthophosphate (R00425, EC 3.5.4.25). Catalysed by 3,4-dihydroxy 2-butanone 4-phosphate synthase / GTP cyclohydrolase II: ribB (GLA29479_4282).
2. 2,5-Diamino-6-(5-phospho-D-ribosylamino)pyrimidin-4(3H)-one <=> 5-Amino-6-(5'-phosphoribosylamino)uracil. 2,5-Diamino-6-(5-phospho-D-ribosylamino)pyrimidin-4(3H)-one + H2O <=> 5-Amino-6-(5'-phosphoribosylamino)uracil + Ammonia (R03459, EC 3.5.4.26). Catalysed by diaminohydroxyphosphoribosylaminopyrimidine deaminase / 5-amino-6-(5-phosphoribosylamino)uracil reductase: ribD (GLA29479_4285).
3. 5-Amino-6-(5'-phosphoribosylamino)uracil <=> 5-Amino-6-(5'-phospho-D-ribitylamino)uracil. 5-Amino-6-(5'-phospho-D-ribitylamino)uracil + NADP+ <=> 5-Amino-6-(5'-phosphoribosylamino)uracil + NADPH + H+ (R03458, EC 1.1.1.193). Catalysed by diaminohydroxyphosphoribosylaminopyrimidine deaminase / 5-amino-6-(5-phosphoribosylamino)uracil reductase: ribD.
4. 5-Amino-6-(5'-phospho-D-ribitylamino)uracil <=> 5-Amino-6-(1-D-ribitylamino)uracil. 5-Amino-6-(5'-phospho-D-ribitylamino)uracil + H2O <=> 5-Amino-6-(1-D-ribitylamino)uracil + Orthophosphate (R07280, EC 3.1.3.104). Catalysed by FMN hydrolase / 5-amino-6-(5-phospho-D-ribitylamino)uracil phosphatase: GLA29479_3046.
5. New starting compound: D-Ribulose 5-phosphate <=> L-3,4-Dihydroxybutan-2-one 4-phosphate. D-Ribulose 5-phosphate <=> L-3,4-Dihydroxybutan-2-one 4-phosphate + Formate (R07281, EC 4.1.99.12). Catalysed by 3,4-dihydroxy 2-butanone 4-phosphate synthase / GTP cyclohydrolase II: ribB.
6. 5-Amino-6-(1-D-ribitylamino)uracil + L-3,4-Dihydroxybutan-2-one 4-phosphate <=> 6,7-Dimethyl-8-(D-ribityl)lumazine. 5-Amino-6-(1-D-ribitylamino)uracil + L-3,4-Dihydroxybutan-2-one 4-phosphate <=> 6,7-Dimethyl-8-(D-ribityl)lumazine + 2 H2O + Orthophosphate (R04457, EC 2.5.1.78). Catalysed by 6,7-dimethyl-8-ribityllumazine synthase: ribH (GLA29479_4281).
7. 6,7-Dimethyl-8-(D-ribityl)lumazine <=> Riboflavin. 2 6,7-Dimethyl-8-(D-ribityl)lumazine <=> Riboflavin + 5-Amino-6-(1-D-ribitylamino)uracil (R00066, EC 2.5.1.9). Catalysed by riboflavin synthase: ribE (GLA29479_4283).
8. Riboflavin <=> FMN. ATP + Riboflavin <=> ADP + FMN (R00549, EC 2.7.1.26). Catalysed by riboflavin kinase / FMN adenylyltransferase: ribF (GLA29479_1515).
9. FMN <=> FAD. ATP + FMN <=> Diphosphate + FAD (R00161, EC 2.7.7.2). Catalysed by riboflavin kinase / FMN adenylyltransferase: ribF.

## Reaction sequence 5
1. D-Glyceraldehyde 3-phosphate + Pyruvate <=> 1-Deoxy-D-xylulose 5-phosphate. Pyruvate + D-Glyceraldehyde 3-phosphate <=> 1-Deoxy-D-xylulose 5-phosphate + CO2 (R05636, EC 2.2.1.7). Catalysed by 1-deoxy-D-xylulose-5-phosphate synthase: dxs (GLA29479_4236).
2. 1-Deoxy-D-xylulose 5-phosphate <=> 2-C-Methyl-D-erythritol 4-phosphate. 2-C-Methyl-D-erythritol 4-phosphate + NADP+ <=> 1-Deoxy-D-xylulose 5-phosphate + NADPH + H+ (R05688, EC 1.1.1.267). Catalysed by 1-deoxy-D-xylulose-5-phosphate reductoisomerase: dxr (GLA29479_4517).
3. 2-C-Methyl-D-erythritol 4-phosphate <=> 4-(Cytidine 5'-diphospho)-2-C-methyl-D-erythritol. 2-C-Methyl-D-erythritol 4-phosphate + CTP <=> 4-(Cytidine 5'-diphospho)-2-C-methyl-D-erythritol + Diphosphate (R05633, EC 2.7.7.60). Catalysed by 2-C-methyl-D-erythritol 4-phosphate cytidylyltransferase: ispD (GLA29479_863).
4. 4-(Cytidine 5'-diphospho)-2-C-methyl-D-erythritol <=> 2-Phospho-4-(cytidine 5'-diphospho)-2-C-methyl-D-erythritol. 4-(Cytidine 5'-diphospho)-2-C-methyl-D-erythritol + ATP <=> 2-Phospho-4-(cytidine 5'-diphospho)-2-C-methyl-D-erythritol + ADP (R05634, EC 2.7.1.148). Catalysed by 4-diphosphocytidyl-2-C-methyl-D-erythritol kinase: ispE (GLA29479_5207).
5. 2-Phospho-4-(cytidine 5'-diphospho)-2-C-methyl-D-erythritol <=> 2-C-Methyl-D-erythritol 2,4-cyclodiphosphate. 2-Phospho-4-(cytidine 5'-diphospho)-2-C-methyl-D-erythritol <=> 2-C-Methyl-D-erythritol 2,4-cyclodiphosphate + CMP (R05637, EC 4.6.1.12). Catalysed by 2-C-methyl-D-erythritol 2,4-cyclodiphosphate synthase: ispF (GLA29479_861).
6. 2-C-Methyl-D-erythritol 2,4-cyclodiphosphate <=> 1-Hydroxy-2-methyl-2-butenyl 4-diphosphate. 2-C-Methyl-D-erythritol 2,4-cyclodiphosphate + 2 Reduced ferredoxin <=> 1-Hydroxy-2-methyl-2-butenyl 4-diphosphate + H2O + 2 Oxidized ferredoxin (R08689, EC 1.17.7.1). Catalysed by (E)-4-hydroxy-3-methylbut-2-enyl-diphosphate synthase: ispG (GLA29479_4647). Alternatively: 1-Hydroxy-2-methyl-2-butenyl 4-diphosphate + H2O + Oxidized flavodoxin <=> 2-C-Methyl-D-erythritol 2,4-cyclodiphosphate + Reduced flavodoxin (R10859, EC 1.17.7.3). Catalysed by (E)-4-hydroxy-3-methylbut-2-enyl-diphosphate synthase: ispG.
7. 1-Hydroxy-2-methyl-2-butenyl 4-diphosphate <=> Isopentenyl diphosphate. 1-Hydroxy-2-methyl-2-butenyl 4-diphosphate + 2 Reduced ferredoxin + 2 H+ <=> Isopentenyl diphosphate + 2 Oxidized ferredoxin + H2O (R05884, EC 1.17.7.4). Catalysed by 4-hydroxy-3-methylbut-2-en-1-yl diphosphate reductase: ispH (GLA29479_1512).
8. Isopentenyl diphosphate <=> Dimethylallyl diphosphate (R01123, EC 5.3.3.2). Catalysed by isopentenyl-diphosphate Delta-isomerase: idi (GLA29479_2452).

## Reaction sequence 6
1. L-Glutamyl-tRNA(Glu) <=> (S)-4-Amino-5-oxopentanoate. Reaction R04109 (hemA), as in step 2 of reaction sequence 3.
2. (S)-4-Amino-5-oxopentanoate <=> 5-Aminolevulinate. Reaction R02272 (hemL), as in step 3 of reaction sequence 3.
3. 5-Aminolevulinate <=> Porphobilinogen. Reaction R00036 (hemB), as in step 4 of reaction sequence 3.
4. Porphobilinogen <=> Hydroxymethylbilane. Reaction R00084 (hemC), as in step 5 of reaction sequence 3.
5. Hydroxymethylbilane <=> Uroporphyrinogen III. Reaction R03165 (hemD), as in step 6 of reaction sequence 3.
6. Uroporphyrinogen III <=> Precorrin 2. 2 S-Adenosyl-L-methionine + Uroporphyrinogen III <=> 2 S-Adenosyl-L-homocysteine + Precorrin 2 (R03194, EC 2.1.1.107). Catalysed by uroporphyrin-III C-methyltransferase / precorrin-2 dehydrogenase / sirohydrochlorin ferrochelatase: cysG (GLA29479_678); uroporphyrin-III C-methyltransferase: cobA (GLA29479_1794); uroporphyrin-III C-methyltransferase: GLA29479_5227.
7. Precorrin 2 <=> Sirohydrochlorin. Precorrin 2 + NAD+ <=> Sirohydrochlorin + NADH + H+ (R03947, EC 1.3.1.76). Catalysed by uroporphyrin-III C-methyltransferase / precorrin-2 dehydrogenase / sirohydrochlorin ferrochelatase: cysG; precorrin-2 dehydrogenase: GLA29479_1779.
8. Sirohydrochlorin <=> Siroheme. Siroheme + 2 H+ <=> Fe2+ + Sirohydrochlorin (R02864, EC 4.99.1.4). Catalysed by uroporphyrin-III C-methyltransferase / precorrin-2 dehydrogenase / sirohydrochlorin ferrochelatase: cysG.

## Reaction sequence 7
1. Phosphoenolpyruvate + D-Erythrose 4-phosphate <=> 2-Dehydro-3-deoxy-D-arabino-heptonate 7-phosphate. Phosphoenolpyruvate + D-Erythrose 4-phosphate + H2O <=> 2-Dehydro-3-deoxy-D-arabino-heptonate 7-phosphate + Orthophosphate (R01826, EC 2.5.1.54). Catalysed by 3-deoxy-7-phosphoheptulonate synthase: phzC (GLA29479_2368), GLA29479_3376.
2. 2-Dehydro-3-deoxy-D-arabino-heptonate 7-phosphate <=> 3-Dehydroquinate. 2-Dehydro-3-deoxy-D-arabino-heptonate 7-phosphate <=> 3-Dehydroquinate + Orthophosphate (R03083, EC 4.2.3.4). Catalysed by 3-dehydroquinate synthase: aroB (GLA29479_746).
3. 3-Dehydroquinate <=> 3-Dehydroshikimate. 3-Dehydroquinate <=> 3-Dehydroshikimate + H2O (R03084, EC 4.2.1.10). Catalysed by 3-dehydroquinate dehydratase II: GLA29479_2234, GLA29479_3658.
4. 3-Dehydroshikimate <=> Shikimate. Shikimate + NADP+ <=> 3-Dehydroshikimate + NADPH + H+ (R02413, EC 1.1.1.25). Catalysed by shikimate dehydrogenase: aroE (GLA29479_3246).
5. Shikimate <=> Shikimate 3-phosphate. ATP + Shikimate <=> ADP + Shikimate 3-phosphate (R02412, EC 2.7.1.71). Catalysed by shikimate kinase: GLA29479_745.
6. Shikimate 3-phosphate <=> 5-O-(1-Carboxyvinyl)-3-phosphoshikimate. Phosphoenolpyruvate + Shikimate 3-phosphate <=> Orthophosphate + 5-O-(1-Carboxyvinyl)-3-phosphoshikimate (R03460, EC 2.5.1.19). Catalysed by 3-phosphoshikimate 1-carboxyvinyltransferase: aroA (GLA29479_5131).
7. 5-O-(1-Carboxyvinyl)-3-phosphoshikimate <=> Chorismate. 5-O-(1-Carboxyvinyl)-3-phosphoshikimate <=> Chorismate + Orthophosphate (R01714, EC 4.2.3.5). Catalysed by chorismate synthase: aroC (GLA29479_184).

## Reaction sequence 8
1. Chorismate <=> Anthranilate. Chorismate + Ammonia <=> Anthranilate + Pyruvate + H2O (R00985, EC 4.1.3.27). Catalysed by anthranilate synthase component I: trpE (GLA29479_2115); anthranilate synthase component II: trpG (GLA29479_2107). Alternatively: Chorismate + L-Glutamine <=> Anthranilate + Pyruvate + L-Glutamate (R00986, EC 4.1.3.27). Catalysed by anthranilate synthase component I: trpE; anthranilate synthase component II: trpG.
2. Anthranilate <=> N-(5-Phospho-D-ribosyl)anthranilate. N-(5-Phospho-D-ribosyl)anthranilate + Diphosphate <=> Anthranilate + 5-Phospho-alpha-D-ribose 1-diphosphate (R01073, EC 2.4.2.18). Catalysed by anthranilate phosphoribosyltransferase: trpD (GLA29479_2106).
3. N-(5-Phospho-D-ribosyl)anthranilate <=> 1-(2-Carboxyphenylamino)-1-deoxy-D-ribulose 5-phosphate (R03509, EC 5.3.1.24). Catalysed by phosphoribosylanthranilate isomerase: GLA29479_190.
4. 1-(2-Carboxyphenylamino)-1-deoxy-D-ribulose 5-phosphate <=> Indoleglycerol phosphate. 1-(2-Carboxyphenylamino)-1-deoxy-D-ribulose 5-phosphate <=> Indoleglycerol phosphate + CO2 + H2O (R03508, EC 4.1.1.48). Catalysed by indole-3-glycerol phosphate synthase: GLA29479_2104.
5. Indoleglycerol phosphate <=> L-Tryptophan. L-Serine + Indoleglycerol phosphate <=> L-Tryptophan + D-Glyceraldehyde 3-phosphate + H2O (R02722, EC 4.2.1.20). Catalysed by tryptophan synthase alpha chain: trpA (GLA29479_194); tryptophan synthase beta chain: trpB (GLA29479_192).

## Reaction sequence 9
1. Acetyl-CoA + Oxaloacetate <=> Citrate. Citrate + CoA <=> Acetyl-CoA + H2O + Oxaloacetate (R00351, EC 2.3.3.1, 2.3.3.5). Catalysed by citrate synthase: gltA (GLA29479_4167); 2-methylcitrate synthase: GLA29479_3351.
2. Citrate <=> cis-Aconitate. Citrate <=> cis-Aconitate + H2O (R01325, EC 4.2.1.3). Catalysed by aconitate hydratase: acnA (GLA29479_1839); aconitate hydratase 2 / 2-methylisocitrate dehydratase: acnB (GLA29479_1841).
3. cis-Aconitate <=> Isocitrate. Isocitrate <=> cis-Aconitate + H2O (R01900, EC 4.2.1.3). Catalysed by aconitate hydratase: acnA; aconitate hydratase 2 / 2-methylisocitrate dehydratase: acnB.
4. Isocitrate <=> Glyoxylate. Isocitrate <=> Succinate + Glyoxylate (R00479, EC 4.1.3.1). Catalysed by isocitrate/methylisocitrate lyase: aceA (GLA29479_4492).
5. Acetyl-CoA + Glyoxylate <=> (S)-Malate. (S)-Malate + CoA <=> Acetyl-CoA + H2O + Glyoxylate (R00472, EC 2.3.3.9). Catalysed by malate synthase: aceB (GLA29479_4491).
6. (S)-Malate <=> Oxaloacetate. (S)-Malate + NAD+ <=> Oxaloacetate + NADH + H+ (R00342, EC 1.1.1.37). Catalysed by malate dehydrogenase: mdh (GLA29479_3362).

## Reaction sequence 10
1. L-Aspartate <=> 4-Phospho-L-aspartate. ATP + L-Aspartate <=> ADP + 4-Phospho-L-aspartate (R00480, EC 2.7.2.4). Catalysed by bifunctional aspartokinase / homoserine dehydrogenase 1: GLA29479_3459; bifunctional diaminopimelate decarboxylase / aspartate kinase: GLA29479_625.
2. 4-Phospho-L-aspartate <=> L-Aspartate 4-semialdehyde. L-Aspartate 4-semialdehyde + Orthophosphate + NADP+ <=> 4-Phospho-L-aspartate + NADPH + H+ (R02291, EC 1.2.1.11). Catalysed by aspartate-semialdehyde dehydrogenase: asd (GLA29479_186).
3. L-Aspartate 4-semialdehyde <=> L-Homoserine. L-Homoserine + NAD+ <=> L-Aspartate 4-semialdehyde + NADH + H+ (R01773, EC 1.1.1.3). Catalysed by homoserine dehydrogenase: GLA29479_1713, GLA29479_770; bifunctional aspartokinase / homoserine dehydrogenase 1: GLA29479_3459. Alternatively: L-Homoserine + NADP+ <=> L-Aspartate 4-semialdehyde + NADPH + H+ (R01775, EC 1.1.1.3). Catalysed by homoserine dehydrogenase: GLA29479_1713, GLA29479_770; bifunctional aspartokinase / homoserine dehydrogenase 1: GLA29479_3459.
4. L-Homoserine <=> O-Phospho-L-homoserine. ATP + L-Homoserine <=> ADP + O-Phospho-L-homoserine (R01771, EC 2.7.1.39). Catalysed by homoserine kinase: thrB (GLA29479_3460).
5. O-Phospho-L-homoserine <=> L-Threonine. O-Phospho-L-homoserine + H2O <=> L-Threonine + Orthophosphate (R01466, EC 4.2.3.1). Catalysed by threonine synthase: thrC (GLA29479_3461).

## Reaction sequence 11
1. 3-Methyl-2-oxobutanoic acid + Acetyl-CoA <=> alpha-Isopropylmalate. alpha-Isopropylmalate + CoA <=> Acetyl-CoA + 3-Methyl-2-oxobutanoic acid + H2O (R01213, EC 2.3.3.13). Catalysed by 2-isopropylmalate synthase: leuA (GLA29479_3470).
2. alpha-Isopropylmalate <=> (2R,3S)-3-Isopropylmalate. alpha-Isopropylmalate <=> 2-Isopropylmaleate + H2O (R03968, EC 4.2.1.33). Catalysed by 3-isopropylmalate/(R)-2-methylmalate dehydratase large subunit: leuC (GLA29479_3471); 3-isopropylmalate/(R)-2-methylmalate dehydratase small subunit: leuD (GLA29479_3472). Then: (2R,3S)-3-Isopropylmalate <=> 2-Isopropylmaleate + H2O (R04001, EC 4.2.1.33). Catalysed by 3-isopropylmalate/(R)-2-methylmalate dehydratase large subunit: leuC; 3-isopropylmalate/(R)-2-methylmalate dehydratase small subunit: leuD.
3. (2R,3S)-3-Isopropylmalate => 4-Methyl-2-oxopentanoate. (2R,3S)-3-Isopropylmalate + NAD+ <=> (2S)-2-Isopropyl-3-oxosuccinate + NADH + H+ (R04426, EC 1.1.1.85). Catalysed by 3-isopropylmalate dehydrogenase: leuB (GLA29479_3473). Then: 4-Methyl-2-oxopentanoate + CO2 <=> (2S)-2-Isopropyl-3-oxosuccinate (R01652). Non-enzymatic.

## Reaction sequence 12
1. D-Glucose 1-phosphate <=> dTDP-glucose. dTTP + D-Glucose 1-phosphate <=> Diphosphate + dTDP-glucose (R02328, EC 2.7.7.24). Catalysed by glucose-1-phosphate thymidylyltransferase: rfbA (GLA29479_587).
2. dTDP-glucose <=> dTDP-4-oxo-6-deoxy-D-glucose. dTDP-glucose <=> dTDP-4-oxo-6-deoxy-D-glucose + H2O (R06513, EC 4.2.1.46). Catalysed by dTDP-glucose 4,6-dehydratase: rfbB (GLA29479_588).
3. dTDP-4-oxo-6-deoxy-D-glucose <=> dTDP-4-dehydro-beta-L-rhamnose (R06514, EC 5.1.3.13). Catalysed by dTDP-4-dehydrorhamnose 3,5-epimerase: rfbC (GLA29479_586).
4. dTDP-4-dehydro-beta-L-rhamnose <=> dTDP-L-rhamnose. dTDP-L-rhamnose + NADP+ <=> dTDP-4-dehydro-beta-L-rhamnose + NADPH + H+ (R02777, EC 1.1.1.133). Catalysed by dTDP-4-dehydrorhamnose reductase: rfbD (GLA29479_585).

## Reaction sequence 13 (genes listed for only part of it)
1. Dimethylallyl diphosphate + Isopentenyl diphosphate <=> Geranyl diphosphate. Dimethylallyl diphosphate + Isopentenyl diphosphate <=> Diphosphate + Geranyl diphosphate (R01658, EC 2.5.1.1). Catalysed by farnesyl diphosphate synthase: ispA (GLA29479_4536).
2. Geranyl diphosphate + Isopentenyl diphosphate <=> trans,trans-Farnesyl diphosphate. Geranyl diphosphate + Isopentenyl diphosphate <=> Diphosphate + trans,trans-Farnesyl diphosphate (R02003, EC 2.5.1.10). Catalysed by farnesyl diphosphate synthase: ispA.
3. trans,trans-Farnesyl diphosphate + Isopentenyl diphosphate <=> Geranylgeranyl diphosphate. Reaction R02061. No gene is listed for this step.

## Reaction sequence 14 (genes listed for only part of it)
1. L-Aspartate <=> 4-Phospho-L-aspartate. Reaction R00480 (GLA29479_3459, GLA29479_625), as in step 1 of reaction sequence 10.
2. 4-Phospho-L-aspartate <=> L-Aspartate 4-semialdehyde. Reaction R02291 (asd), as in step 2 of reaction sequence 10.
3. L-Aspartate 4-semialdehyde <=> (2S,4S)-4-Hydroxy-2,3,4,5-tetrahydrodipicolinate. L-Aspartate 4-semialdehyde + Pyruvate <=> (2S,4S)-4-Hydroxy-2,3,4,5-tetrahydrodipicolinate + H2O (R10147, EC 4.3.3.7). Catalysed by 4-hydroxy-tetrahydrodipicolinate synthase: dapA (GLA29479_1450).
4. (2S,4S)-4-Hydroxy-2,3,4,5-tetrahydrodipicolinate <=> 2,3,4,5-Tetrahydrodipicolinate. 2,3,4,5-Tetrahydrodipicolinate + NAD+ + H2O <=> (2S,4S)-4-Hydroxy-2,3,4,5-tetrahydrodipicolinate + NADH + H+ (R04198, EC 1.17.1.8). Catalysed by 4-hydroxy-tetrahydrodipicolinate reductase: dapB (GLA29479_1770). Alternatively: 2,3,4,5-Tetrahydrodipicolinate + NADP+ + H2O <=> (2S,4S)-4-Hydroxy-2,3,4,5-tetrahydrodipicolinate + NADPH + H+ (R04199, EC 1.17.1.8). Catalysed by 4-hydroxy-tetrahydrodipicolinate reductase: dapB.
5. 2,3,4,5-Tetrahydrodipicolinate <=> LL-2,6-Diaminoheptanedioate. Reaction R07613. No gene is listed for this step.
6. LL-2,6-Diaminoheptanedioate <=> meso-2,6-Diaminoheptanedioate (R02735, EC 5.1.1.7). Catalysed by diaminopimelate epimerase: dapF (GLA29479_4924).
7. meso-2,6-Diaminoheptanedioate <=> L-Lysine. meso-2,6-Diaminoheptanedioate <=> L-Lysine + CO2 (R00451, EC 4.1.1.20). Catalysed by bifunctional diaminopimelate decarboxylase / aspartate kinase: GLA29479_625.

## Reaction sequence 15 (genes listed for only part of it)
1. Chorismate <=> 4-Hydroxybenzoate. 4-Hydroxybenzoate + Pyruvate <=> Chorismate (R01302, EC 4.1.3.40). Catalysed by chorismate lyase / 3-hydroxybenzoate synthase: xanB2 (GLA29479_4083).
2. 4-Hydroxybenzoate + all-trans-Polyprenyl diphosphate <=> 4-Hydroxy-3-polyprenylbenzoate. all-trans-Polyprenyl diphosphate + 4-Hydroxybenzoate <=> 4-Hydroxy-3-polyprenylbenzoate + Diphosphate (R05000, EC 2.5.1.39). Catalysed by 4-hydroxybenzoate polyprenyltransferase: ubiA (GLA29479_440).
3. 4-Hydroxy-3-polyprenylbenzoate <=> 2-Polyprenylphenol. Reaction R04985. No gene is listed for this step.
4. 2-Polyprenylphenol <=> 2-Polyprenyl-6-hydroxyphenol. Reaction R08768. No gene is listed for this step.
5. 2-Polyprenyl-6-hydroxyphenol <=> 2-Polyprenyl-6-methoxyphenol. 2-Polyprenyl-6-hydroxyphenol + S-Adenosyl-L-methionine <=> 2-Polyprenyl-6-methoxyphenol + S-Adenosyl-L-homocysteine (R08769, EC 2.1.1.222). Catalysed by 2-polyprenyl-6-hydroxyphenyl methylase / 3-demethylubiquinone-9 3-methyltransferase: ubiG (GLA29479_4831).
6. 2-Polyprenyl-6-methoxyphenol <=> 2-Methoxy-6-all-trans-polyprenyl-1,4-benzoquinol. 2-Polyprenyl-6-methoxyphenol + Oxygen <=> 2-Methoxy-6-all-trans-polyprenyl-1,4-benzoquinol + H2O (R12658, EC 1.14.13.-). Catalysed by 2-octaprenyl-6-methoxyphenol hydroxylase: visB (GLA29479_3622).
7. 2-Methoxy-6-all-trans-polyprenyl-1,4-benzoquinol <=> 5-Methoxy-2-methyl-3-(all-trans-polyprenyl)benzene-1,4-diol. S-Adenosyl-L-methionine + 2-Methoxy-6-all-trans-polyprenyl-1,4-benzoquinol <=> S-Adenosyl-L-homocysteine + 5-Methoxy-2-methyl-3-(all-trans-polyprenyl)benzene-1,4-diol (R09737, EC 2.1.1.201). Catalysed by demethylmenaquinone methyltransferase / 2-methoxy-6-polyprenyl-1,4-benzoquinol methylase: ubiE (GLA29479_4934).
8. 5-Methoxy-2-methyl-3-(all-trans-polyprenyl)benzene-1,4-diol <=> 3-Demethylubiquinol. 5-Methoxy-2-methyl-3-(all-trans-polyprenyl)benzene-1,4-diol + Reduced acceptor + Oxygen <=> 3-Demethylubiquinol + Acceptor + H2O (R12067, EC 1.14.99.60). Catalysed by 3-demethoxyubiquinol 3-hydroxylase: GLA29479_3621; 3-demethoxyubiquinol 3-hydroxylase: coq7 (GLA29479_2099).
9. 3-Demethylubiquinol <=> Ubiquinol. S-Adenosyl-L-methionine + 3-Demethylubiquinol <=> S-Adenosyl-L-homocysteine + Ubiquinol (R12657, EC 2.1.1.64). Catalysed by 2-polyprenyl-6-hydroxyphenyl methylase / 3-demethylubiquinone-9 3-methyltransferase: ubiG.

## Reaction sequence 16
1. Chorismate <=> 2-Amino-2-deoxyisochorismate. 2-Amino-2-deoxyisochorismate + L-Glutamate <=> Chorismate + L-Glutamine (R08956, EC 2.6.1.86). Catalysed by 2-amino-4-deoxychorismate synthase: phzE (GLA29479_2366).
2. 2-Amino-2-deoxyisochorismate <=> (5S,6S)-6-Amino-5-hydroxycyclohexa-1,3-diene-1-carboxylate. 2-Amino-2-deoxyisochorismate + H2O <=> (5S,6S)-6-Amino-5-hydroxycyclohexa-1,3-diene-1-carboxylate + Pyruvate (R11463, EC 3.3.2.15). Catalysed by trans-2,3-dihydro-3-hydroxyanthranilic acid synthase: phzD1 (GLA29479_2367).
3. (5S,6S)-6-Amino-5-hydroxycyclohexa-1,3-diene-1-carboxylate <=> (1R,6S)-6-Amino-5-oxocyclohex-2-ene-1-carboxylate (R09707, EC 5.3.3.17). Catalysed by trans-2,3-dihydro-3-hydroxyanthranilate isomerase: phzF (GLA29479_2363).

This pathway is Biosynthesis of secondary metabolites - Lysobacter antibioticus ATCC 29479.
KEGG pathway laq01110
Class: Pathway map
